KBase model GCF_000196355.1: Alanine, aspartate and glutamate metabolism
Organism: Nitrosospira multiformis ATCC 25196
14 reactions and 16 genes.
The model file names no subsystems; reactions are grouped by the subsystem or pathway that their identifiers have in BiGG, VMH, KEGG or MetaCyc, so a group may be only a fragment of its pathway.

reaction | equation | compartment | EC | gene rule | PMID
rxn00262_c0: L-Aspartic acid:oxygen oxidoreductase (deaminating) | H2O + O2 + L-Aspartate => NH3 + H2O2 + Oxaloacetate | cytosol | 1.4.3.16, 1.4.3.2 | NMUL_RS09140 | -
rxn00260_c0: L-Aspartate:2-oxoglutarate aminotransferase | 2-Oxoglutarate + L-Aspartate <=> L-Glutamate + Oxaloacetate | cytosol | 2.6.1.1 | NMUL_RS07155 and NMUL_RS04235 | -
rxn00555_c0: L-glutamine:D-fructose-6-phosphate isomerase (deaminating) | L-Glutamine + D-fructose-6-phosphate <=> L-Glutamate + D-Glucosamine phosphate | cytosol | 2.6.1.16 | NMUL_RS01655 | -
rxn00503_c0: (S)-1-pyrroline-5-carboxylate:NAD+ oxidoreductase | 2 H2O + NAD + 1-Pyrroline-5-carboxylate <=> NADH + L-Glutamate + H+ | cytosol | 1.5.1.12 | NMUL_RS08110 | -
rxn00187_c0: L-Glutamate:ammonia ligase (ADP-forming) | ATP + NH3 + L-Glutamate => ADP + Phosphate + L-Glutamine + H+ | cytosol | 6.3.1.2 | NMUL_RS11945 | -
rxn00416_c0: L-aspartate:L-glutamine amido-ligase (AMP-forming) | H2O + ATP + L-Aspartate + L-Glutamine => PPi + AMP + L-Glutamate + 2 H+ + L-Asparagine | cytosol | 6.3.5.4 | NMUL_RS13905 | -
rxn00184_c0: L-Glutamate:NADP+ oxidoreductase (deaminating) | H2O + NADP + L-Glutamate <=> NADPH + NH3 + 2-Oxoglutarate + H+ | cytosol | 1.4.1.3, 1.4.1.4 | NMUL_RS12775 | -
rxn00085_c0: L-Glutamate:NADP+ oxidoreductase (transaminating) | NADP + 2 L-Glutamate <=> NADPH + 2-Oxoglutarate + L-Glutamine + H+ | cytosol | 1.4.1.13 | NMUL_RS09450 and NMUL_RS06050 | -
rxn00189_c0: L-Glutamine amidohydrolase | H2O + L-Glutamine => NH3 + L-Glutamate | cytosol | 3.5.1.2, 3.5.1.38, 6.3.5.4 | NMUL_RS13210 | -
rxn00272_c0: L-Alanine:glyoxylate aminotransferase | L-Alanine + Glyoxalate <=> Pyruvate + Glycine | cytosol | 2.6.1.44 | NMUL_RS13225 | -
rxn00278_c0: L-Alanine:NAD+ oxidoreductase (deaminating) | H2O + NAD + L-Alanine <=> NADH + NH3 + Pyruvate + H+ | cytosol | 1.4.1.1 | NMUL_RS06075 | -
rxn00508_c0: Succinate-semialdehyde:NAD+ oxidoreductase | H2O + NAD + 4-Oxobutanoate => NADH + Succinate + 2 H+ | cytosol | 1.2.1.16, 1.2.1.24 | NMUL_RS12780 | -
rxn01434_c0: L-Citrulline:L-aspartate ligase (AMP-forming) | ATP + L-Aspartate + Citrulline <=> PPi + AMP + 2 H+ + L-Argininosuccinate | cytosol | 6.3.4.5 | NMUL_RS05490 | -
rxn00802_c0: 2-(Nomega-L-arginino)succinate arginine-lyase (fumarate-forming) | L-Argininosuccinate <=> L-Arginine + Fumarate | cytosol | 4.3.2.1 | NMUL_RS12135 | -